A KEGG organism pathway
Organism: Limnohabitans sp. 103DPR2 (Prokaryotes > Bacteria > Betaproteobacteria > Limnohabitans)
Derived from the reference map by orthology, which does not show that the pathway is active here.

Interactions and regulation (reference wiring, genes placed by orthology)
* Key: -> activation, -| inhibition, => induced expression, =| repressed expression, --- binding, -+- dissociation, ..> indirect effect, -/- lost interaction, ... state change.
* Sulfate/Thiosulfate is linked to the complex of cysA_3 + cysW_1 + cysT_2 + sbp_2 (relation type not given)
* Orthophosphate is linked to the complex of pstB + pstA + pstC + pstS (relation type not given)
* Tungstate is linked to the complex of glnQ_2 + cysW_2 + L103DPR2_01247 [tupA] (relation type not given)
* Orthophosphoric monoester is linked to the complex of phnC + phnE_1/phnE_2 + phnD (relation type not given)
* Lipopolysaccharide is linked to the complex of tagH + tagG (relation type not given)
* Lipo-oligosaccharide is linked to the complex of drrA_1 + yadH_1 (relation type not given)
* Fe3+ is linked to the complex of potA_1 group (potA_1, cysA_4, ugpC_3, fbpC2, potA_3) + sugB_2 group (sugB_2, potH, phnU_1, phnU_2, phnU_3) + phnS group (phnS, futA1_1, fbpA_1, fbpA_2, fbpA_3, fbpA_4, pgtC, futA1_2, fbpA_5, futA1_3, L103DPR2_01226 [afuA]) (relation type not given)
* Molybdate is linked to the complex of cysA_2 + cysT_1 + modA/L103DPR2_00694 [modA] (relation type not given)
* L-Amino acid is linked to the complex of glnQ_3 + yhdY + glnM + aapJ (relation type not given)
* Lipoprotein is linked to the complex of lolD_2 + lolC (relation type not given)
* Heme is linked to ccmC (relation type not given)
* Maltose/Maltodextrin is linked to malK/ugpC_2 (relation type not given)
* Galactose oligosaccharide/Cyclomaltodextrin/Maltodextrin is linked to malK/ugpC_2 (relation type not given)
* L-Valine/L-Leucine/L-Isoleucine is linked to the complex of livF_1 group (livF_1, livF_3, livF_4, livF_6, livF_7, livF_8, livF_9, livF_10) + lptB_3 group (lptB_3, cysA_1, lptB_4, livF_5, lptB_5, artM, lptB_6, cysA_5) + livH_6 group (livH_6, lptB_3, livH_8, livH_10, L103DPR2_00095 [livM], L103DPR2_01802 [livM], L103DPR2_01883 [livM], L103DPR2_02191 [livM]) + livH_1 group (livH_1, livH_3, livH_4, livH_5, livH_6, livH_7, livH_9, livH_11) + braC_1 group (braC_1, braC_2, braC_3, amiC_3, braC_4, L103DPR2_00094 [livK], L103DPR2_01472 [livK], L103DPR2_01881 [livK], L103DPR2_02195 [livK]) (relation type not given)
* Melibiose/Raffinose/Isomaltotriose is linked to ugpC_2 (relation type not given)
* Mannitol/D-Sorbitol is linked to malK/ugpC_2 (relation type not given)
* Urea is linked to the complex of livF_2 + lptB_2 + L103DPR2_01142 [urtC] + livH_2 + amiC_1 (relation type not given)
* Sucrose/Maltose/alpha,alpha-Trehalose is linked to ugpC_2 (relation type not given)
* alpha,alpha-Trehalose/Maltose is linked to the complex of malK + sugB_1 + sugA_1 + L103DPR2_00075 [thuE] (relation type not given)
* Cellobiose is linked to ugpC_2 (relation type not given)
* alpha-1,5-L-Arabinobiose/alpha-1,5-L-Arabinotriose/alpha-1,5-L-Arabinotetraose is linked to ugpC_2 (relation type not given)
* Chitobiose is linked to ugpC_2 (relation type not given)
* Phospholipid is linked to the complex of L103DPR2_00724 [mlaF] + mlaE + mlaC + mlaD + L103DPR2_00729 [mlaB] (relation type not given)
* D-Glucose/D-Mannose is linked to ugpC_2 (relation type not given)
* Adenosine/Inosine/Uridine is linked to the complex of L103DPR2_01167 [bmpA]/L103DPR2_01175 [bmpA] + L103DPR2_01166 [nupC] + mglA + L103DPR2_01165 [nupB] (relation type not given)
* AI-2/D-Ribose/D-Xylose is linked to the complex of rbsA + rbsC + rbsB (relation type not given)
* sn-Glycerol 3-phosphate is linked to the complex of ugpC_1 + lacG + ugpA + ugpB (relation type not given)

Genes
* sbp_2 (L103DPR2_00874): Sulfate-binding protein precursor [K02048]
* sbp_1 (L103DPR2_00873): Sulfate-binding protein precursor [K23163]
* cysT_2 (L103DPR2_00875): Sulfate transport system permease protein CysT [K02046]
* cysW_1 (L103DPR2_00876): Sulfate transport system permease protein CysW [K02047]
* cysA_3 (L103DPR2_00877): Sulfate/thiosulfate import ATP-binding protein CysA [K02045; EC 7.3.2.3]
* L103DPR2_01247: PBP superfamily domain protein [K05772]
* cysW_2 (L103DPR2_01245): Sulfate transport system permease protein CysW [K05773]
* glnQ_2 (L103DPR2_01246): Glutamine transport ATP-binding protein GlnQ [K06857; EC 7.3.2.6]
* L103DPR2_00694: hypothetical protein [K02020]
* modA (L103DPR2_02593): Molybdate-binding periplasmic protein precursor [K02020]
* cysT_1 (L103DPR2_00869): Sulfate transport system permease protein CysT [K02018]
* cysA_2 (L103DPR2_00870): Sulfate/thiosulfate import ATP-binding protein CysA [K02017; EC 7.3.2.5]
* phnS (L103DPR2_00101): Putative 2-aminoethylphosphonate-binding periplasmic protein precursor [K02012]
* futA1_1 (L103DPR2_00171): Iron uptake protein A1 precursor [K02012]
* fbpA_1 (L103DPR2_00181): Fe(3+)-binding periplasmic protein precursor [K02012]
* fbpA_2 (L103DPR2_00182): Fe(3+)-binding periplasmic protein precursor [K02012]
* L103DPR2_01226: putative binding protein component of ABC iron transporter precursor [K02012]
* fbpA_3 (L103DPR2_01700): Fe(3+)-binding periplasmic protein precursor [K02012]
* fbpA_4 (L103DPR2_01704): Fe(3+)-binding periplasmic protein precursor [K02012]
* pgtC (L103DPR2_01926): Phosphoglycerate transport regulatory protein PgtC precursor [K02012]
* futA1_2 (L103DPR2_01946): Iron uptake protein A1 precursor [K02012]
* fbpA_5 (L103DPR2_02190): Fe(3+)-binding periplasmic protein precursor [K02012]
* futA1_3 (L103DPR2_02353): Iron uptake protein A1 precursor [K02012]
* sugB_2 (L103DPR2_00187): Trehalose transport system permease protein SugB [K02011]
* potH (L103DPR2_01224): Putrescine transport system permease protein PotH [K02011]
* phnU_1 (L103DPR2_01925): Putative 2-aminoethylphosphonate transport system permease protein PhnU [K02011]
* phnU_2 (L103DPR2_01948): Putative 2-aminoethylphosphonate transport system permease protein PhnU [K02011]
* phnU_3 (L103DPR2_02189): Putative 2-aminoethylphosphonate transport system permease protein PhnU [K02011]
* potA_1 (L103DPR2_00186): Spermidine/putrescine import ATP-binding protein PotA [K02010; EC 7.2.2.7]
* cysA_4 (L103DPR2_01225): Sulfate/thiosulfate import ATP-binding protein CysA [K02010; EC 7.2.2.7]
* ugpC_3 (L103DPR2_01924): sn-glycerol-3-phosphate import ATP-binding protein UgpC [K02010; EC 7.2.2.7]
* fbpC2 (L103DPR2_01947): Fe(3+) ions import ATP-binding protein FbpC 2 [K02010; EC 7.2.2.7]
* potA_3 (L103DPR2_02188): Spermidine/putrescine import ATP-binding protein PotA [K02010; EC 7.2.2.7]
* malK (L103DPR2_00079): Maltose/maltodextrin import ATP-binding protein MalK [K10111; EC 7.5.2.-]
* ugpC_2 (L103DPR2_01650): sn-glycerol-3-phosphate import ATP-binding protein UgpC [K10112; EC 7.5.2.-]
* L103DPR2_00075: putative ABC transporter-binding protein precursor [K10236]
* sugA_1 (L103DPR2_00076): Trehalose transport system permease protein SugA [K10237]
* sugB_1 (L103DPR2_00077): Trehalose transport system permease protein SugB [K10238]
* mlaC (L103DPR2_00728): putative phospholipid-binding protein MlaC precursor [K07323]
* mlaD (L103DPR2_00726): putative phospholipid ABC transporter-binding protein MlaD [K02067]
* mlaE (L103DPR2_00725): putative phospholipid ABC transporter permease protein MlaE [K02066]
* L103DPR2_00729: hypothetical protein [K07122]
* L103DPR2_00724: putative ABC transporter ATP-binding protein [K02065]
* L103DPR2_01167: Purine-binding protein precursor [K07335]
* L103DPR2_01175: Purine-binding protein precursor [K07335]
* L103DPR2_01165: Branched-chain amino acid transport system / permease component [K23535]
* L103DPR2_01166: Branched-chain amino acid transport system / permease component [K23536]
* mglA (L103DPR2_01164): Galactose/methyl galactoside import ATP-binding protein MglA [K23537]
* rbsB (L103DPR2_01061): D-ribose-binding periplasmic protein precursor [K10439]
* rbsC (L103DPR2_01060): Ribose transport system permease protein RbsC [K10440]
* rbsA (L103DPR2_01062): Ribose import ATP-binding protein RbsA [K10441; EC 7.5.2.7]
* ugpB (L103DPR2_00796): sn-glycerol-3-phosphate-binding periplasmic protein UgpB precursor [K05813]
* ugpA (L103DPR2_00795): sn-glycerol-3-phosphate transport system permease protein UgpA [K05814]
* lacG (L103DPR2_00794): Lactose transport system permease protein LacG [K05815]
* ugpC_1 (L103DPR2_00793): sn-glycerol-3-phosphate import ATP-binding protein UgpC [K05816; EC 7.6.2.10]
* pstS (L103DPR2_01081): Phosphate-binding protein PstS precursor [K02040]
* pstC (L103DPR2_01082): Phosphate transport system permease protein PstC [K02037]
* pstA (L103DPR2_01083): Phosphate transport system permease protein PstA [K02038]
* pstB (L103DPR2_01084): Phosphate import ATP-binding protein PstB [K02036; EC 7.3.2.1]
* phnD (L103DPR2_01930): Phosphate-import protein PhnD precursor [K02044]
* phnE_1 (L103DPR2_01927): Phosphate-import permease protein PhnE [K02042]
* phnE_2 (L103DPR2_01928): Phosphate-import permease protein PhnE [K02042]
* phnC (L103DPR2_01929): Phosphate-import ATP-binding protein PhnC [K02041; EC 7.3.2.2]
* aapJ (L103DPR2_02633): General L-amino acid-binding periplasmic protein AapJ precursor [K09969]
* glnM (L103DPR2_02634): putative glutamine ABC transporter permease protein GlnM [K09970]
* yhdY (L103DPR2_02635): Inner membrane amino-acid ABC transporter permease protein YhdY [K09971]
* glnQ_3 (L103DPR2_02636): Glutamine transport ATP-binding protein GlnQ [K09972; EC 7.4.2.1]
* L103DPR2_00094: hypothetical protein [K01999]
* braC_1 (L103DPR2_01356): Leucine-, isoleucine-, valine-, threonine-, and alanine-binding protein precursor [K01999]
* L103DPR2_01472: hypothetical protein [K01999]
* braC_2 (L103DPR2_01739): Leucine-, isoleucine-, valine-, threonine-, and alanine-binding protein precursor [K01999]
* braC_3 (L103DPR2_01804): Leucine-, isoleucine-, valine-, threonine-, and alanine-binding protein precursor [K01999]
* L103DPR2_01881: hypothetical protein [K01999]
* amiC_3 (L103DPR2_01893): Aliphatic amidase expression-regulating protein [K01999]
* L103DPR2_02195: hypothetical protein [K01999]
* braC_4 (L103DPR2_02716): Leucine-, isoleucine-, valine-, threonine-, and alanine-binding protein precursor [K01999]
* livH_1 (L103DPR2_00096): High-affinity branched-chain amino acid transport system permease protein LivH [K01997]
* livH_3 (L103DPR2_01471): High-affinity branched-chain amino acid transport system permease protein LivH [K01997]
* livH_4 (L103DPR2_01803): High-affinity branched-chain amino acid transport system permease protein LivH [K01997]
* livH_5 (L103DPR2_01882): High-affinity branched-chain amino acid transport system permease protein LivH [K01997]
* livH_6 (L103DPR2_02141): High-affinity branched-chain amino acid transport system permease protein LivH [K01997, K01998]
* livH_7 (L103DPR2_02192): High-affinity branched-chain amino acid transport system permease protein LivH [K01997]
* livH_9 (L103DPR2_02482): High-affinity branched-chain amino acid transport system permease protein LivH [K01997]
* livH_11 (L103DPR2_02715): High-affinity branched-chain amino acid transport system permease protein LivH [K01997]
* L103DPR2_00095: leucine/isoleucine/valine transporter permease subunit [K01998]
* lptB_3 (L103DPR2_01470): Lipopolysaccharide export system ATP-binding protein LptB [K01995, K01998]
* L103DPR2_01802: leucine/isoleucine/valine transporter permease subunit [K01998]
* L103DPR2_01883: leucine/isoleucine/valine transporter permease subunit [K01998]
* L103DPR2_02191: leucine/isoleucine/valine transporter permease subunit [K01998]
* livH_8 (L103DPR2_02481): High-affinity branched-chain amino acid transport system permease protein LivH [K01998]
* livH_10 (L103DPR2_02714): High-affinity branched-chain amino acid transport system permease protein LivH [K01998]
* cysA_1 (L103DPR2_00097): Sulfate/thiosulfate import ATP-binding protein CysA [K01995]
* lptB_4 (L103DPR2_01801): Lipopolysaccharide export system ATP-binding protein LptB [K01995]
* livF_5 (L103DPR2_01884): High-affinity branched-chain amino acid transport ATP-binding protein LivF [K01995]
* lptB_5 (L103DPR2_02140): Lipopolysaccharide export system ATP-binding protein LptB [K01995]
* artM (L103DPR2_02194): Arginine transport ATP-binding protein ArtM [K01995]
* lptB_6 (L103DPR2_02480): Lipopolysaccharide export system ATP-binding protein LptB [K01995]
* cysA_5 (L103DPR2_02713): Sulfate/thiosulfate import ATP-binding protein CysA [K01995]
* livF_1 (L103DPR2_00093): High-affinity branched-chain amino acid transport ATP-binding protein LivF [K01996]
* livF_3 (L103DPR2_01469): High-affinity branched-chain amino acid transport ATP-binding protein LivF [K01996]
* livF_4 (L103DPR2_01800): High-affinity branched-chain amino acid transport ATP-binding protein LivF [K01996]
* livF_6 (L103DPR2_01885): High-affinity branched-chain amino acid transport ATP-binding protein LivF [K01996]
* livF_7 (L103DPR2_02139): High-affinity branched-chain amino acid transport ATP-binding protein LivF [K01996]
* livF_8 (L103DPR2_02193): High-affinity branched-chain amino acid transport ATP-binding protein LivF [K01996]
* livF_9 (L103DPR2_02479): High-affinity branched-chain amino acid transport ATP-binding protein LivF [K01996]
* livF_10 (L103DPR2_02712): High-affinity branched-chain amino acid transport ATP-binding protein LivF [K01996]
* amiC_1 (L103DPR2_01140): Aliphatic amidase expression-regulating protein [K11959]
* livH_2 (L103DPR2_01141): High-affinity branched-chain amino acid transport system permease protein LivH [K11960]
* L103DPR2_01142: leucine/isoleucine/valine transporter permease subunit [K11961]
* lptB_2 (L103DPR2_01143): Lipopolysaccharide export system ATP-binding protein LptB [K11962]
* livF_2 (L103DPR2_01144): High-affinity branched-chain amino acid transport ATP-binding protein LivF [K11963]
* tagG (L103DPR2_00005): Teichoic acid translocation permease protein TagG [K09690]
* tagH (L103DPR2_00006): Teichoic acids export ATP-binding protein TagH [K09691; EC 7.5.2.14]
* yadH_1 (L103DPR2_00108): Inner membrane transport permease YadH [K09694]
* drrA_1 (L103DPR2_00109): Daunorubicin/doxorubicin resistance ATP-binding protein DrrA [K09695]
* lolC (L103DPR2_02509): Lipoprotein-releasing system transmembrane protein LolC [K09808]
* lolD_2 (L103DPR2_02508): Lipoprotein-releasing system ATP-binding protein LolD [K09810; EC 7.6.2.-]
* L103DPR2_01126: Heme exporter protein [K02196]
* (CcmD): heme exporter protein D [K02196]
* ccmC (L103DPR2_01125): Heme exporter protein [K02195]

Compounds on the reference map, across all species
Orthophosphate; L-Glutamate; D-Glucose; Heme; Manganese; Glycine; Zinc cation; L-Alanine; L-Lysine; L-Aspartate; Glutathione; Sulfate; L-Arginine; L-Glutamine; L-Serine; Copper; L-Ornithine; L-Phenylalanine; Urea; Nitrite; Sucrose; sn-Glycerol 3-phosphate; D-Fructose; Oligopeptide; Dipeptide; Choline; Glycerol; Biotin; D-Ribose; L-Leucine; Putrescine; L-Histidine; myo-Inositol; N-Acetyl-D-glucosamine; L-Proline; L-Amino acid; D-Mannose; Cobalt ion; D-Xylose; L-Valine; Cellobiose; L-Threonine; Maltose; Adenosine; Lactose; Nitrate; Taurine; Riboflavin; L-Arabinose; HCO3-; Nickel; Inosine; Uridine; Spermidine; Thiosulfate; Deoxyguanosine; D-Galacturonate; Lipopolysaccharide; Thiamine; Xylitol; Guanosine; Mannitol; L-Isoleucine; 5-Aminolevulinate; Pectate; Cytidine; Carnitine; L-Cystine; Raffinose; Erythritol; Deoxyuridine; Deoxyadenosine; Betaine; D-Sorbitol; D-Methionine; Phospholipid; Deoxycytidine; Choline sulfate; Cyclomaltodextrin; alpha,alpha-Trehalose; Orthophosphoric monoester; Hydroxyproline; Inositol 1-phosphate; 4-Trimethylammoniobutanoate; 4-Amino-5-hydroxymethyl-2-methylpyrimidine; Sodium cation; Cyanate; D-Allose; Phthalate; Xylobiose; Bacitracin; Chitobiose; Nopaline; D-Rhamnose; Xanthosine; Lipoprotein; Maltotriose; Maltodextrin; Oleandomycin; Isomaltotriose; Digalacturonate; 2-Aminoethylphosphonate; Galactose oligosaccharide; Methyl beta-D-galactoside; (E)-4-(Trimethylammonio)but-2-enoate; Octopine; Ciprofloxacin; Melibiose; Deoxyinosine; Vitamin B12; Fe(III)hydroxamate; Fe(III)dicitrate; Fe-enterobactin; Molybdate; Norfloxacin; Capsular polysaccharide; Lipo-oligosaccharide; Teichoic acid; Hemine; Sparfloxacin; Moxifloxacin; Polymyxin B; Colistin sulfate; Fe2+; Fe3+; Alkanesulfonate; Coelichelin; AI-2; Mannopine; Nickel(2+); N-Formyl-4-amino-5-aminomethyl-2-methylpyrimidine; alpha-1,5-L-Arabinobiose; alpha-1,5-L-Arabinotriose; alpha-1,5-L-Arabinotetraose; Aldotetraouronic acid; Tungstate; D-Galactofuranose; S-Methyl-L-cysteine; Maltotetraose

The pathway described above: ABC transporters - Limnohabitans sp. 103DPR2
KEGG pathway lim02010
Class: Environmental Information Processing > Membrane transport

The ATP-binding cassette (ABC) transporters form one of the largest known protein families, and are widespread in bacteria, archaea, and eukaryotes. They couple ATP hydrolysis to active transport of a wide variety of substrates such as ions, sugars, lipids, sterols, peptides, proteins, and drugs. The structure of a prokaryotic ABC transporter usually consists of three components; typically two integral membrane proteins each having six transmembrane segments, two peripheral proteins that bind and hydrolyze ATP, and a periplasmic (or lipoprotein) substrate-binding protein. Many of the genes for the three components form operons as in fact observed in many bacterial and archaeal genomes. On the other hand, in a typical eukaryotic ABC transporter, the membrane spanning protein and the ATP-binding protein are fused, forming a multi-domain protein with the membrane-spanning domain (MSD) and the nucleotide-binding domain (NBD).
